One subsystem of Rhodobacter_sphaeroides_metabolic_model_iRsp1095 (DanniD3/REI601M_lokaverkefni), a genome-scale metabolic model of Cereibacter sphaeroides: 11 reactions and 12 genes.

1. sorbitol dehydrogenase
   D-Sorbitol + NAD <=> D-Fructose + NADH + H  (cytosol)
   Genes: RSP_0095 or RSP_0096 or RSP_3704

2. mannitol dehydrogenase
   Mannitol + NAD <=> D-Fructose + NADH + H  (cytosol)
   Genes: RSP_0096

3. putative fructokinase
   ATP + D-Fructose => ADP + D-Fructose6-phosphate + H  (cytosol)
   Genes: RSP_2257

4. D-mannose-6-phosphate aldose-ketose-isomerase
   D-Mannose6-phosphate <=> D-Fructose6-phosphate  (cytosol)
   Genes: RSP_0834 or RSP_4053

5. mannitol dehydrogenase
   D-Arabitol + NAD <=> D-Ribulose + NADH + H  (cytosol)
   Genes: RSP_0096

6. phosphomannomutase
   D-Mannose6-phosphate <=> D-Mannose1-phosphate  (cytosol)
   Genes: RSP_0835 or RSP_4052

7. mannose-1-phosphate guanylyltransferase (GDP)
   GDP + D-Mannose1-phosphate + H <=> Orthophosphate + GDP-mannose  (cytosol)
   Genes: RSP_0834 or RSP_4053

8. NAD-dependent epimerase/dehydratase
   GDP-mannose <=> GDP-4-dehydro-6-deoxy-D-mannose + H2O  (cytosol)
   Genes: RSP_4109

9. putative nucleotide di-P-sugar epimerase or dehydratase
   GDP-L-fucose + NADP <=> GDP-4-dehydro-6-deoxy-D-mannose + NADPH + H  (cytosol)
   Genes: RSP_4108

10. 1-phosphofructokinase
   ATP + D-Fructose1-phosphate => ADP + D-Fructose1,6-bisphosphate + H  (cytosol)
   Genes: RSP_1787

11. triosephosphate isomerase
   D-Glyceraldehyde3-phosphate <=> Glyceronephosphate  (cytosol)
   Genes: RSP_1947

Subsystem: Fructose and mannose metabolism